# Cardiolipin Biosynthesis CL(i-14:0/18:0/i-19:0/i-20:0) (SMP0320660)

Organism: Mus musculus
Category: Metabolite Pathway / Metabolic

## Description
Cardiolipin (CL) is an important component of the inner mitochondrial membrane where it constitutes about 20% of the total lipid composition. It is essential for the optimal function of numerous enzymes that are involved in mitochondrial energy metabolism (Wikipedia). Cardiolipin biosynthesis occurs mainly in the mitochondria, but there also exists an alternative synthesis route for CDP-diacylglycerol that takes place in the endoplasmic reticulum. This second route may supplement this pathway. All membrane-localized enzymes are coloured dark green in the image. First, dihydroxyacetone phosphate (or glycerone phosphate) from glycolysis is used by the cytosolic enzyme glycerol-3-phosphate dehydrogenase [NAD(+)] to synthesize sn-glycerol 3-phosphate. Second, the mitochondrial outer membrane enzyme glycerol-3-phosphate acyltransferase esterifies an acyl-group to the sn-1 position of sn-glycerol 3-phosphate to form 1-acyl-sn-glycerol 3-phosphate (lysophosphatidic acid or LPA). Third, the enzyme 1-acyl-sn-glycerol-3-phosphate acyltransferase converts LPA into phosphatidic acid (PA or 1,2-diacyl-sn-glycerol 3-phosphate) by esterifying an acyl-group to the sn-2 position of the glycerol backbone. PA is then transferred to the inner mitochondrial membrane to continue cardiolipin synthesis. Fourth, magnesium-dependent phosphatidate cytidylyltransferase catalyzes the conversion of PA into CDP-diacylglycerol. Fifth, CDP-diacylglycerol--glycerol-3-phosphate 3-phosphatidyltransferase synthesizes phosphatidylglycerophosphate (PGP). Sixth, phosphatidylglycerophosphatase and protein-tyrosine phosphatase dephosphorylates PGP to form phosphatidylglycerol (PG). Last, cardiolipin synthase catalyzes the synthesis of cardiolipin by transferring a phosphatidyl group from a second CDP-diacylglycerol to PG. It requires a divalent metal cation cofactor.

## Reactions among these elements
1. Dihydroxyacetone phosphate + NADH => Glycerol 3-phosphate + NAD; enzyme: Glycerol-3-phosphate dehydrogenase [NAD(+)], cytoplasmic (Gpd1)
2. Isotetradecanoyl-CoA + Glycerol 3-phosphate => Coenzyme A + LysoPA(i-14:0/0:0); enzyme: Glycerol-3-phosphate acyltransferase

## Proteins
Glycerol-3-phosphate dehydrogenase [NAD(+)], cytoplasmic (Gpd1, P13707); Glycerol-3-phosphate dehydrogenase [NAD(+)], cytoplasmic (Gpd1, Q5DTS5); 1-Acyl-sn-glycerol-3-phosphate acyltransferase epsilon (Agpat5, Q9D1E8); 1-acyl-sn-glycerol-3-phosphate acyltransferase epsilon (Agpat5, Q8CGN6); Phosphatidate cytidylyltransferase 2 (Cds2, Q99L43); Phosphatidate cytidylyltransferase 2 (Cds2, Q6NSU1); CDP-diacylglycerol--glycerol-3-phosphate 3-phosphatidyltransferase, mitochondrial (Pgs1, Q8BHF7); CDP-diacylglycerol--glycerol-3-phosphate 3-phosphatidyltransferase, mitochondrial (Pgs1, Q8R4R7); Phosphatidylglycerophosphatase and protein-tyrosine phosphatase 1 (Ptpmt1, Q66GT5); Phosphatidylglycerophosphatase and protein-tyrosine phosphatase 1 (Ptpmt1, Q9D622); Glycerol-3-phosphate acyltransferase; Cardiolipin synthase

## Genes in the diagram
Gpam, Crls1

## Metabolites
CDP-DG(i-19:0/i-20:0); Coenzyme A; Cytidine monophosphate; Cytidine triphosphate; Dihydroxyacetone phosphate; Glycerol 3-phosphate; Hydrogen Ion; Isotetradecanoyl-CoA; LysoPA(i-14:0/0:0); NAD; NADH; PG(16:0/16:0); Phosphate; Pyrophosphate; Stearoyl-CoA; Water

## References
PMID 3027100, PMID 3755721, PMID 3015943, PMID 1721057, PMID 16682971, PMID 16141072